One subsystem of AB141P03 (celawson87/reverseEcology), a genome-scale metabolic model of an organism or community that the file does not name: 12 reactions and 11 genes.
The model file names no subsystems; reactions are grouped by the subsystem or pathway that their identifiers have in BiGG, VMH, KEGG or MetaCyc, so a group may be only a fragment of its pathway.

reaction | equation | compartment | EC | gene rule | PMID
S-Adenosyl-L-homocysteine homocysteinylribohydrolase | H2O + S-Adenosyl-homocysteine <-> Adenine + S-Ribosylhomocysteine | cytosol | 3.2.2.9 | AB141P03_CDS_961 and AB141P03_CDS_961 | -
Methylthioadenosine methylthioribohydrolase | H2O + 5-Methylthioadenosine <-> Adenine + 5-Methylthio-D-ribose | cytosol | 3.2.2.16, 3.2.2.9 | AB141P03_CDS_961 and AB141P03_CDS_961 | -
Acetyl-CoA:L-homoserine O-acetyltransferase | Acetyl-CoA + L-Homoserine -> CoA + O-Acetyl-L-homoserine | cytosol | 2.3.1.31 | AB141P03_CDS_1261 or AB141P03_CDS_1242 | -
O-Acetyl-L-homoserine acetate-lyase (adding methanethiol) | H2S2O3 + O-Acetyl-L-homoserine + trdrd -> Acetate + Sulfite + Homocysteine + trdox | cytosol | - | AB141P03_CDS_1241 | -
O-Acetyl-L-homoserine succinate-lyase (adding cysteine) | L-Cysteine + O-Acetyl-L-homoserine <-> Acetate + H+ + Cystathionine | cytosol | 2.5.1.48 | AB141P03_CDS_852 or AB141P03_CDS_770 | -
5-Methyltetrahydrofolate:L-homocysteine S-methyltransferase | Homocysteine + 5-Methyltetrahydrofolate <-> L-Methionine + Tetrahydrofolate | cytosol | 2.1.1.13 | AB141P03_CDS_903 | -
ATP:L-methione S-adenosyltransferase | H2O + ATP + L-Methionine -> Phosphate + PPi + S-Adenosyl-L-methionine | cytosol | 2.5.1.6 | AB141P03_CDS_925 | -
L-methionine:oxidized-thioredoxin S-oxidoreductase | H2O + L-Methionine + trdox <-> L-Methionine S-oxide + trdrd | cytosol | 1.8.4.13, 1.8.4.14 | AB141P03_CDS_768 or AB141P03_CDS_854 | -
S-Adenosyl-L-homocysteine hydrolase | H2O + S-Adenosyl-homocysteine <-> Homocysteine + Adenosine | cytosol | 3.3.1.1 | AB141P03_CDS_1256 | -
O-Acetyl-L-homoserine acetate-lyase (adding methanethiol) | H2S + O-Acetyl-L-homoserine -> Acetate + H+ + Homocysteine | cytosol | 2.5.1.49, 4.2.99.10 | AB141P03_CDS_1241 | -
O-Succinyl-L-homoserine succinate-lyase (adding cysteine) | H2O + O-Succinyl-L-homoserine -> NH3 + Succinate + H+ + 2-Oxobutyrate | cytosol | 2.5.1.48, 4.3.1.- | AB141P03_CDS_852 or AB141P03_CDS_770 | -
O-Succinyl-L-homoserine succinate-lyase (adding cysteine) | H2S + O-Succinyl-L-homoserine -> Succinate + H+ + Homocysteine | cytosol | 2.5.1.-, 2.5.1.48 | AB141P03_CDS_1241 | -

Subsystem: Cysteine and methionine metabolism